One subsystem of Path2Models BMID000000141864, a genome-scale metabolic model of Maricaulis maris (strain MCS10): 7 reactions and 19 genes.
The model assigns no subsystems; reactions are grouped by the KEGG pathway of their KEGG reaction, so a group may be only a fragment of its pathway. Arrows are two-way because the pipeline did not curate directions.

1. L-Glutamine amidohydrolase, EC 1.4.1.13, 1.4.7.1, 3.5.1.2, 3.5.1.38, 4.3.3.6, 6.3.5.4, 6.3.5.5
   H2O + L-glutamine zwitterion <-> NH4(+) + L-glutamate  (intracellular)
   Genes: Mmar10_2917 or Mmar10_1330 or MetaCyc_GHNB_1760_MONOMER or MetaCyc_GHNB_1782_MONOMER or MetaCyc_GHNB_2181_MONOMER or MetaCyc_GHNB_3057_MONOMER or MetaCyc_GHNB_307_MONOMER or MetaCyc_GHNB_308_MONOMER or MetaCyc_GHNB_2187_MONOMER or MetaCyc_GHNB_2970_MONOMER
   KEGG R00256

2. L-glutamate:NAD+ oxidoreductase (deaminating), EC 1.4.1.2, 1.4.1.3, 1.4.1.4
   H2O + NAD(+) + L-glutamate <-> H(+) + NADH(2-) + NH4(+) + 2-oxoglutarate  (intracellular)
   Genes: Mmar10_2930 or Mmar10_0301 or Mmar10_0302 or Mmar10_2149 or MetaCyc_GHNB_2983_MONOMER
   KEGG R00243

3. L-Glutamate:NADP+ oxidoreductase (deaminating), EC 1.4.1.13, 1.4.1.2, 1.4.1.3, 1.4.1.4
   H2O + NADP(+) + L-glutamate <-> H(+) + NH4(+) + 2-oxoglutarate + NADPH  (intracellular)
   Genes: Mmar10_0301 or Mmar10_0302 or Mmar10_2149 or Mmar10_2930 or MetaCyc_GHNB_307_MONOMER or MetaCyc_GHNB_308_MONOMER
   KEGG R00248

4. D-Glutamine amidohydrolase, EC 3.5.1.2, 3.5.1.35, 3.5.1.38
   NH4(+) + D-glutamate <-> D-glutamine + H2O  (intracellular)
   Genes: Mmar10_2917
   KEGG R01579

5. glutamate racemase, EC 5.1.1.3
   L-glutamate <-> D-glutamate  (intracellular)
   KEGG R00260

6. UDP-N-acetylmuramoyl-L-alanine:D-glutamate ligase(ADP-forming), EC 6.3.2.9
   H(+) + ADP + phosphate + UDP-N-acetylmuramoyl-L-alanyl-D-glutamate(4-) <-> UDP-N-acetylmuramoyl-L-alaninate(3-) + ATP + D-glutamate  (intracellular)
   Genes: Mmar10_2080 or MetaCyc_GHNB_2127_MONOMER
   KEGG R02783

7. UDP-N-acetylmuramate:L-alanine ligase (ADP-forming), EC 6.3.2.8
   H(+) + UDP-N-acetylmuramoyl-L-alaninate(3-) + ADP + phosphate <-> ATP + L-alanine zwitterion + UDP-N-acetyl-alpha-D-muramate  (intracellular)
   Genes: Mmar10_2077 or MetaCyc_GHNB_2124_MONOMER
   KEGG R03193

Subsystem: D-Glutamine and D-glutamate metabolism